One subsystem of Bifidobacterium_longum_NCC2705_SEED_model (dengxiao01/model_contorl), a genome-scale metabolic model of Bifidobacterium longum NCC2705: 4 reactions and 2 genes.
The model file names no subsystems; reactions are grouped by the subsystem or pathway that their identifiers have in BiGG, VMH, KEGG or MetaCyc, so a group may be only a fragment of its pathway.

- PMF [extracellular region] + Na(+) [cytoplasm] <-> PMF [cytoplasm] + Na(+) [extracellular region]. mnxr101803c2c3, encoded by peg.1049 or peg.885.
Boundary reactions, extracellular region, both ways: L-methionine; riboflavin; octadecanoate.

Subsystem: Transport, chloroplast